NAD Metabolism in Pseudomonas aeruginosa
Subsystem of Pseudomonas aeruginosa NCGM2 S1 (Bhagyasri20/ScRNA_seq), a genome-scale metabolic model of Pseudomonas aeruginosa. It holds 4 reactions and 6 genes.
The model file names no subsystems; reactions are grouped by the subsystem or pathway that their identifiers have in BiGG, VMH, KEGG or MetaCyc, so a group may be only a fragment of its pathway.

reaction | equation | compartment | EC | gene rule | PMID
NAD(P) transhydrogenase (B-specific) | NAD+ + NADPH ⇌ NADH + NADP+ | cytosol | - | (1089456.5.peg.207 or 1089456.5.peg.208) or 1089456.5.peg.209 or 1089456.5.peg.4097 | -
NMN phosphatase | ADP + H+ + NMN → ATP-energy + N-Ribosylnicotinamide | cytosol | - | 1089456.5.peg.2856 | -
Purine-Nucleoside Phosphorylase | phosphate + N-Ribosylnicotinamide ⇌ H+ + Nicotinamide + Alpha-D-ribose 1-phosphate | cytosol | 2.4.2, 2.4.2.1 | 1089456.5.peg.300 | -
Nucleotide phosphatase | H+ + Nicotinate + Alpha-D-ribose 1-phosphate ⇌ Nicotinate-D-ribonucleoside + phosphate | cytosol | 2.4.2.1 | 1089456.5.peg.300 | -